One subsystem of Path2Models BMID000000142755, a genome-scale metabolic model of Mannheimia haemolytica USDA-ARS-USMARC-183: 16 reactions and 17 genes.
The model assigns no subsystems; reactions are grouped by the KEGG pathway of their KEGG reaction, so a group may be only a fragment of its pathway. Arrows are two-way because the pipeline did not curate directions.

- H2O + cis-aconitate(3-) <-> isocitrate(3-) in the intracellular. isocitrate hydro-lyase (cis-aconitate-forming) (EC 4.2.1.3), encoded by D650_11390.
- H2O + cis-aconitate(3-) <-> citrate in the intracellular. citrate hydro-lyase (cis-aconitate-forming) (EC 4.2.1.3, 4.2.1.4), encoded by D650_11390.
- H2O + acetyl-CoA(4-) + oxaloacetate <-> H(+) + CoA + citrate in the intracellular. acetyl-CoA:oxaloacetate C-acetyltransferase (thioester-hydrolysing) (EC 2.3.3.1, 2.3.3.3, 4.1.3.7), encoded by D650_11410.
- H(+) + L-glutamine zwitterion + ADP + phosphate <-> NH4(+) + ATP + L-glutamate in the intracellular. L-Glutamate:ammonia ligase (ADP-forming) (EC 6.3.1.2), encoded by D650_2540.
- H(+) + 3-phospho-D-glycerate + ADP <-> D-glycerate + ATP in the intracellular. ATP:(R)-glycerate 3-phosphotransferase (EC 2.7.1.31), encoded by D650_1760.
- pyruvate + glyoxylate <-> 4-hydroxy-2-oxoglutarate(2-) in the intracellular. 4-hydroxy-2-oxoglutarate glyoxylate-lyase (pyruvate-forming) (EC 4.1.1.3, 4.1.2.14, 4.1.3.16), encoded by D650_1060.
- H2O + 10-formyltetrahydrofolate(2-) <-> H(+) + formate + (6S)-5,6,7,8-tetrahydrofolate in the intracellular. 10-Formyltetrahydrofolate amidohydrolase (EC 3.5.1.10), encoded by D650_13680.
- formate + NAD(+) <-> NADH(2-) + CO(2) in the intracellular. Formate:NAD+ oxidoreductase (EC 1.2.1.2), encoded by D650_7690 or D650_7700 or D650_7710 or D650_7720.
- H(+) + NADH(2-) + oxaloacetate <-> NAD(+) + (S)-malate in the intracellular. (S)-malate:NAD+ oxidoreductase (EC 1.1.1.299, 1.1.1.37, 1.1.1.38), encoded by D650_5980.
- H2O + glycolaldehyde + NAD(+) <-> 2 H(+) + NADH(2-) + glycolate in the intracellular. glycolaldehyde:NAD+ oxidoreductase (EC 1.2.1.21), encoded by D650_27280.
- H2O + 2-phosphonatoglycolate(3-) <-> glycolate + phosphate in the intracellular. 2-Phosphoglycolate phosphohydrolase (EC 3.1.3.18), encoded by D650_3060.
- H(+) + NADH(2-) + glycolaldehyde <-> ethylene glycol + NAD(+) in the intracellular. 1,2-Ethanediol:NAD+ oxidoreductase (EC 1.1.1.77), encoded by D650_27270.
- (6R)-5,10-methylenetetrahydrofolate + H2O + glycine <-> L-serine + (6S)-5,6,7,8-tetrahydrofolate in the intracellular. 5,10-Methylenetetrahydrofolate:glycine hydroxymethyltransferase (EC 2.1.2.1), encoded by D650_6350.
- L-serine + glyoxylate <-> glycine + 3-hydroxypyruvate in the intracellular. L-Serine:glyoxylate aminotransferase (EC 2.6.1.45), encoded by D650_6350.
- 3-hydroxypyruvate <-> 2-hydroxy-3-oxopropanoate in the intracellular. hydroxypyruvate aldose-ketose-isomerase (EC 5.3.1.22), encoded by D650_26430.
- 2 H2O + dioxygen <-> 2 hydrogen peroxide in the intracellular. hydrogen-peroxide:hydrogen-peroxide oxidoreductase (EC 1.11.1.21, 1.11.1.6), encoded by D650_3380.

Subsystem: Glyoxylate and dicarboxylate metabolism